Valine, leucine, and isoleucine metabolism in an organism or community that the file does not name
Subsystem of JB_bin_3_pep (JianfengLiu1/Biohydrogen_GEMs_iMeta), a genome-scale metabolic model of an organism or community that the file does not name. It holds 21 reactions and 15 genes.
The model file names no subsystems; reactions are grouped by the subsystem or pathway that their identifiers have in BiGG, VMH, KEGG or MetaCyc, so a group may be only a fragment of its pathway.

- (S)-3-Hydroxyisobutyryl-CoA + H2O -> 3-Hydroxy-2-methylpropanoate + Coenzyme A + H+ in the cytosol. 3-hydroxyisobutyryl-CoA hydrolase (EC 3.1.2.4), no gene assigned.
- 3-Hydroxy-2-methylpropanoate + Nicotinamide adenine dinucleotide -> H+ + (S)-Methylmalonate semialdehyde + Nicotinamide adenine dinucleotide - reduced in the cytosol. 3-hydroxyisobutyrate dehydrogenase (EC 1.1.1.35), no gene assigned.
- 2 Isobutyryl-CoA + O2 -> 2 2-Methylprop-2-enoyl-CoA + 2 H2O in the cytosol. Acyl CoA dehydrogenase  isobutyryl CoA (EC 1.3.99.2), no gene assigned.
- (R)-2,3-Dihydroxy-3-methylbutanoate -> 3-Methyl-2-oxobutanoate + H2O in the cytosol. Dihydroxy-acid dehydratase (2,3-dihydroxy-3-methylbutanoate) (EC 4.2.1.9), encoded by JB_bin_3_GM001769.
- 3-Methyl-2-oxobutanoate + Acetyl-CoA + H2O -> 3-Carboxy-3-hydroxy-4-methylpentanoate + Coenzyme A + H+ in the cytosol. 2-isopropylmalate synthase (EC 2.3.3.13), encoded by JB_bin_3_GM001988.
- 2-Isopropylmaleate + H2O <-> 3-Carboxy-3-hydroxy-4-methylpentanoate in the cytosol. 2-isopropylmalate hydratase (EC 4.2.1.33), encoded by JB_bin_3_GM001448 and JB_bin_3_GM001449.
- 2-Oxoglutarate + L-Valine <-> 3-Methyl-2-oxobutanoate + L-Glutamate in the cytosol. Valine transaminase (EC 2.6.1.42, 2.6.1.6), encoded by JB_bin_3_GM000088.
- 3-Methyl-2-oxobutanoate + L-Alanine <-> Pyruvate + L-Valine in the cytosol. Valine-pyruvate aminotransferase (EC 2.6.1.66), encoded by JB_bin_3_GM001612.
- 2-Oxobutanoate + H+ + Pyruvate -> (S)-2-Aceto-2-hydroxybutanoate + CO2 in the cytosol. 2-aceto-2-hydroxybutanoate synthase (EC 2.2.1.6), encoded by JB_bin_3_GM000217 or JB_bin_3_GM001447 or JB_bin_3_GM001782 or (JB_bin_3_GM000217 and JB_bin_3_GM001782) or (JB_bin_3_GM001447 and JB_bin_3_GM001782).
- (S)-2-Aceto-2-hydroxybutanoate + H+ + Nicotinamide adenine dinucleotide phosphate - reduced <-> (R)-2,3-Dihydroxy-3-methylpentanoate + Nicotinamide adenine dinucleotide phosphate in the cytosol. Ketol-acid reductoisomerase (2-Acetolactate) (EC 1.1.1.86), encoded by JB_bin_3_GM001771.
- (R)-2,3-Dihydroxy-3-methylpentanoate -> (S)-3-Methyl-2-oxopentanoate + H2O in the cytosol. Dihydroxy-acid dehydratase (2,3-dihydroxy-3-methylpentanoate) (EC 4.2.1.9), encoded by JB_bin_3_GM001769.
- 2-Oxoglutarate + L-Isoleucine <-> (S)-3-Methyl-2-oxopentanoate + L-Glutamate in the cytosol. Isoleucine transaminase (EC 2.6.1.42), encoded by JB_bin_3_GM000088.
- 2-Oxoglutarate + L-Leucine <-> 4-Methyl-2-oxopentanoate + L-Glutamate in the cytosol. Leucine transaminase (EC 2.6.1.42, 2.6.1.6, 2.6.1.67), encoded by JB_bin_3_GM000088.
- H+ + 2 Pyruvate -> (S)-2-Acetolactate + CO2 in the cytosol. Acetolactate synthase (EC 2.2.1.6), encoded by JB_bin_3_GM000217 or JB_bin_3_GM001447 or JB_bin_3_GM001782 or (JB_bin_3_GM000217 and JB_bin_3_GM001782).
- (R)-2,3-Dihydroxy-3-methylbutanoate + Nicotinamide adenine dinucleotide phosphate <-> (S)-2-Acetolactate + H+ + Nicotinamide adenine dinucleotide phosphate - reduced in the cytosol. Ketol-acid reductoisomerase (2,3-dihydroxy-3-methylbutanoate) (EC 1.1.1.383, 1.1.1.86), encoded by JB_bin_3_GM001771.
- 2 methylbutyraldehyde + Nicotinamide adenine dinucleotide - reduced <-> H+ + Isobutanol + Nicotinamide adenine dinucleotide in the cytosol. IBHH, encoded by JB_bin_3_GM001911.
- 3-Carboxy-2-hydroxy-4-methylpentanoate + Nicotinamide adenine dinucleotide -> 3-Carboxy-4-methyl-2-oxopentanoate + H+ + Nicotinamide adenine dinucleotide - reduced in the cytosol. 3-isopropylmalate dehydrogenase (EC 1.1.1.85), encoded by JB_bin_3_GM000546 or JB_bin_3_GM001987.
- 3-Carboxy-4-methyl-2-oxopentanoate + H+ -> 4-Methyl-2-oxopentanoate + CO2 in the cytosol. 2-Oxo-4-methyl-3-carboxypentanoate decarboxylation (EC 1.1.1.85), encoded by JB_bin_3_GM000546 or JB_bin_3_GM001987 (can also be spontaneous).
- 3-Carboxy-2-hydroxy-4-methylpentanoate <-> 2-Isopropylmaleate + H2O in the cytosol. 3-isopropylmalate dehydratase (EC 4.2.1.33), encoded by JB_bin_3_GM001448 and JB_bin_3_GM001449.
- 2-Methyl-3-oxopropanoate + Coenzyme A + Nicotinamide adenine dinucleotide -> CO2 + Nicotinamide adenine dinucleotide - reduced + Propanoyl-CoA in the cytosol. Methylmalonate semialdehyde dehydrogenase (EC 1.2.1.27), encoded by JB_bin_3_GM002155.
- L-Threonine -> 2-Oxobutanoate + Ammonium in the cytosol. L-threonine deaminase (EC 4.3.1.19), encoded by JB_bin_3_GM001408.

Genes: JB_bin_3_GM000217, JB_bin_3_GM001447, JB_bin_3_GM001782, JB_bin_3_GM001769, JB_bin_3_GM001911, JB_bin_3_GM000088, JB_bin_3_GM000546, JB_bin_3_GM001987, JB_bin_3_GM001448, JB_bin_3_GM001449, JB_bin_3_GM001988, JB_bin_3_GM001771, JB_bin_3_GM002155, JB_bin_3_GM001408, JB_bin_3_GM001612